Path2Models BMID000000142237: Purine metabolism
Organism: Tetrapisispora phaffii (strain ATCC 24235 / CBS 4417 / NBRC 1672 / NRRL Y-8282 / UCD 70-5)
61 reactions and 78 genes.
The model assigns no subsystems; reactions are grouped by the KEGG pathway of their KEGG reaction, so a group may be only a fragment of its pathway. Arrows are two-way because the pipeline did not curate directions.

- pyruvate + ATP <-> H(+) + ADP + phosphoenolpyruvate in the intracellular. ATP:pyruvate 2-O-phosphotransferase (EC 2.7.1.40), encoded by PYK2 or YNK1.
- H(+) + pyruvate + GTP <-> H(+) + GDP(2-) + phosphoenolpyruvate in the intracellular. GTP:pyruvate 2-O-phosphotransferase (EC 2.7.1.40), encoded by PYK2 or YNK1.
- thioredoxin + GDP(2-) <-> thioredoxin disulfide + H2O + dGDP in the intracellular. 2'-Deoxyguanosine 5'-diphosphate:oxidized-thioredoxin 2'-oxidoreductase (EC 1.17.4.1), encoded by TPHA0E03210 or TPHA0J00970 or TPHA0K00840.
- dGDP + ADP <-> ATP + dGMP(2-) in the intracellular. ATP:dGMP phosphotransferase (EC 2.7.4.12, 2.7.4.8), encoded by GUK1.
- H(+) + ATP + dGDP <-> dGTP(3-) + ADP in the intracellular. ATP:dGDP phosphotransferase (EC 2.7.4.6), encoded by YNK1 or PYK2.
- diphosphate(3-) + DNA <-> dGTP(3-) + DNA in the intracellular. Deoxyguanosine 5'-triphosphate:DNA deoxynucleotidyltransferase (DNA-directed) (EC 2.7.7.7), encoded by DPB4 or POL32 or POL2 or PRI1 or POL3 or POL1 or PRI2 or DPB2 or POL31 or POL12 or REV3 or MIP1.
- pyruvate + dGTP(3-) <-> H(+) + dGDP + phosphoenolpyruvate in the intracellular. dGTP:pyruvate 2-O-phosphotransferase (EC 2.7.1.40), encoded by PYK2 or YNK1.
- pyruvate + dATP <-> H(+) + dADP + phosphoenolpyruvate in the intracellular. dATP:pyruvate 2-O-phosphotransferase (EC 2.7.1.40), encoded by PYK2 or YNK1.
- ATP + dADP <-> dATP + ADP in the intracellular. ATP:dADP phosphotransferase (EC 2.7.4.6), encoded by YNK1 or PYK2.
- diphosphate(3-) + DNA <-> dATP + DNA in the intracellular. Deoxyadenosine 5'-triphosphate:DNA deoxynucleotidyltransferase (DNA-directed) (EC 2.7.7.7), encoded by DPB4 or POL32 or POL2 or PRI1 or POL3 or POL1 or PRI2 or DPB2 or POL31 or POL12 or REV3 or MIP1.
- thioredoxin + ADP <-> thioredoxin disulfide + H2O + dADP in the intracellular. 2'-Deoxyadenosine 5'-diphosphate:oxidized-thioredoxin 2'-oxidoreductase (EC 1.17.4.1), encoded by TPHA0E03210 or TPHA0J00970 or TPHA0K00840.
- dADP + ADP <-> ATP + dAMP in the intracellular. ATP:dAMP phosphotransferase (EC 2.7.4.11, 2.7.4.3), encoded by ADK2 or ADK1.
- H(+) + IMP(2-) + L-aspartate(1-) + GTP <-> 2 H(+) + GDP(2-) + N(6)-(1,2-dicarboxylatoethyl)-AMP(4-) + phosphate in the intracellular. IMP:L-aspartate ligase (GDP-forming) (EC 6.3.4.4), encoded by ADE12.
- AMP + fumarate(2-) <-> N(6)-(1,2-dicarboxylatoethyl)-AMP(4-) in the intracellular. N6-(1,2-dicarboxyethyl)AMP AMP-lyase (fumarate-forming) (EC 4.3.2.2), encoded by ADE13.
- H(+) + GMP(3-) + ATP <-> GDP(2-) + ADP in the intracellular. ATP:GMP phosphotransferase (EC 2.7.4.8), encoded by GUK1.
- H(+) + GTP + ADP <-> ATP + GDP(2-) in the intracellular. ATP:GDP phosphotransferase (EC 2.7.4.6, 2.7.4.8), encoded by YNK1 or PYK2.
- H(+) + AMP + 5-phosphoribosyl diphosphate <-> ATP + D-ribose 5-phosphate in the intracellular. ATP:D-ribose-5-phosphate diphosphotransferase (EC 2.7.6.1), encoded by PRS1 or PRS3 or PRS5 or TPHA0P00690.
- alpha-D-ribose 1-phosphate(2-) <-> D-ribose 5-phosphate in the intracellular. D-Ribose 1,5-phosphomutase (EC 5.4.2.2, 5.4.2.7), encoded by TPHA0G02900 or PRM15.
- H2O + ADP-D-ribose <-> 2 H(+) + AMP + D-ribose 5-phosphate in the intracellular. ADP-ribose ribophosphohydrolase (EC 3.6.1.-, 3.6.1.13, 3.6.1.21, 3.6.1.53), encoded by YSA1.
- H2O + L-glutamine zwitterion + 5-phosphoribosyl diphosphate <-> diphosphate(3-) + 5-phosphonato-D-ribosylaminium(1-) + L-glutamate in the intracellular. 5-phosphoribosylamine:diphosphate phospho-alpha-D-ribosyltransferase (glutamate-amidating) (EC 2.4.2.14), encoded by ADE4.
- H2O + 5'-xanthylate(2-) + ATP + L-glutamine zwitterion <-> 2 H(+) + diphosphate(3-) + GMP(3-) + AMP + L-glutamate in the intracellular. Xanthosine-5'-phosphate:L-glutamine amido-ligase (AMP-forming) (EC 6.3.4.1, 6.3.5.2), encoded by GUA1.
- H2O + ATP + L-glutamine zwitterion + N(2)-formyl-N(1)-(5-phospho-D-ribosyl)glycinamide(2-) <-> H(+) + 2-(Formamido)-N1-(5-prime-phosphoribosyl)acetamidine + ADP + L-glutamate + phosphate in the intracellular. 5'-Phosphoribosylformylglycinamide:L-glutamine amido-ligase (ADP-forming) (EC 6.3.5.3), encoded by ADE6.
- H(+) + ATP + 2-(Formamido)-N1-(5-prime-phosphoribosyl)acetamidine <-> H(+) + 5-amino-1-(5-phosphonato-D-ribosyl)imidazol-3-ium + ADP + phosphate in the intracellular. 2-(Formamido)-N1-(5-phosphoribosyl)acetamidine cyclo-ligase (ADP-forming) (EC 6.3.3.1), encoded by ADE57.
- 2 H(+) + 5-amino-1-(5-phosphonato-D-ribosyl)imidazole-4-carboxylate <-> CO(2) + 5-amino-1-(5-phosphonato-D-ribosyl)imidazol-3-ium in the intracellular. 1-(5-phospho-D-ribosyl)-5-amino-4-imidazolecarboxylate carboxy-lyase (EC 4.1.1.21), encoded by ADE2.
- 2 H(+) + diphosphate(3-) + GMP(3-) + AMP <-> NH4(+) + 5'-xanthylate(2-) + ATP in the intracellular. Xanthosine-5'-phosphate:ammonia ligase (AMP-forming) (EC 6.3.4.1, 6.3.5.2), encoded by GUA1.
- H(+) + AMP + H2O <-> IMP(2-) + NH4(+) in the intracellular. AMP aminohydrolase (EC 3.5.4.17, 3.5.4.6), encoded by AMD1.
- H(+) + NADH(2-) + 5'-xanthylate(2-) <-> IMP(2-) + H2O + NAD(+) in the intracellular. IMP:NAD+ oxidoreductase (EC 1.1.1.205), encoded by IMD3.
- IMP(2-) + H2O <-> 5-formamido-1-(5-phospho-D-ribosyl)imidazole-4-carboxamide(2-) in the intracellular. IMP 1,2-hydrolase (decyclizing) (EC 2.1.2.3, 3.5.4.10), encoded by TPHA0G02300 or ADE17.
- 10-formyltetrahydrofolate(2-) + 5-amino-1-(5-phospho-D-ribosyl)imidazole-4-carboxamide(2-) <-> 5-formamido-1-(5-phospho-D-ribosyl)imidazole-4-carboxamide(2-) + (6S)-5,6,7,8-tetrahydrofolate in the intracellular. 10-Formyltetrahydrofolate:5'-phosphoribosyl-5-amino-4-imidazolecarboxamide formyltransferase (EC 2.1.2.3), encoded by TPHA0G02300 or ADE17 or MIS1 or ADE3 or ADE8.
- ATP + 5-amino-1-(5-phospho-D-ribosyl)imidazole-4-carboxamide(2-) + formate <-> 5-formamido-1-(5-phospho-D-ribosyl)imidazole-4-carboxamide(2-) + ADP + phosphate in the intracellular. 5-formaminoimidazole-4-carboxamide-1-beta-D-ribofuranosyl 5'-monophosphate synthetase (EC 6.3.4.-), encoded by TPHA0G02300 or ADE17.
- H(+) + N(2)-formyl-N(1)-(5-phospho-D-ribosyl)glycinamide(2-) + (6S)-5,6,7,8-tetrahydrofolate <-> 10-formyltetrahydrofolate(2-) + N(1)-(5-phospho-D-ribosyl)glycinamide(1-) in the intracellular. 10-Formyltetrahydrofolate:5'-phosphoribosylglycinamide formyltransferase (EC 2.1.2.2), encoded by ADE8 or MIS1 or ADE3 or TPHA0G02300 or ADE17.
- H(+) + N(1)-(5-phospho-D-ribosyl)glycinamide(1-) + ADP + phosphate <-> glycine + ATP + 5-phosphonato-D-ribosylaminium(1-) in the intracellular. 5-Phospho-D-ribosylamine:glycine ligase (ADP-forming) (EC 6.3.4.13), encoded by ADE57.
- H(+) + H2O + 2'-deoxyadenosine <-> NH4(+) + 2'-deoxyinosine in the intracellular. Deoxyadenosine aminohydrolase (EC 3.5.4.17, 3.5.4.4), encoded by AAH1.
- hypoxanthine + 2-deoxy-alpha-D-ribose 1-phosphate(2-) <-> phosphate + 2'-deoxyinosine in the intracellular. Deoxyinosine:orthophosphate ribosyltransferase (EC 2.4.2.1, 2.4.2.4), encoded by PNP1.
- H(+) + H2O + adenosine <-> NH4(+) + inosine in the intracellular. Adenosine aminohydrolase (EC 3.5.4.4), encoded by AAH1.
- hypoxanthine + alpha-D-ribose 1-phosphate(2-) <-> inosine + phosphate in the intracellular. inosine:phosphate alpha-D-ribosyltransferase (EC 2.4.2.1, 2.4.2.15, 2.4.2.44), encoded by PNP1.
- guanine + 5-phosphoribosyl diphosphate <-> diphosphate(3-) + GMP(3-) in the intracellular. GMP:diphosphate 5-phospho-alpha-D-ribosyltransferase (EC 2.4.2.22, 2.4.2.7, 2.4.2.8), encoded by TPHA0D02560.
- ATP + A 3'-phosphopolynucleotide <-> diphosphate(3-) + A 3'-phosphopolynucleotide in the intracellular. ATP:polynucleotide adenylyltransferase (EC 2.7.7.19, 2.7.7.48, 2.7.7.6), encoded by RET1 or RPO21 or RPC37 or RPC19 or RPB4 or RPC34 or RPA49 or RPB3 or RPC40 or RPB9 or RPC10 or RPB8 or RPC82 or RPO26 or RPB10 or RPA135 or RPO31 or RPA190 or RPC31 or RPB11 or RPB7 or RPB2 or RPB5 or RPC11 or RPC25 or RPA12.
- A 3'-phosphopolynucleotide + GTP <-> diphosphate(3-) + A 3'-phosphopolynucleotide in the intracellular. GTP:RNA guanylyltransferase (DNA-directed) (EC 2.7.7.48, 2.7.7.6), encoded by RET1 or RPO21 or RPC37 or RPC19 or RPB4 or RPC34 or RPA49 or RPB3 or RPC40 or RPB9 or RPC10 or RPB8 or RPC82 or RPO26 or RPB10 or RPA135 or RPO31 or RPA190 or RPC31 or RPB11 or RPB7 or RPB2 or RPB5 or RPC11 or RPC25 or RPA12.
- adenine + 5-phosphoribosyl diphosphate <-> diphosphate(3-) + AMP in the intracellular. AMP:diphosphate phospho-D-ribosyltransferase (EC 2.4.2.7, 2.4.2.8), encoded by TPHA0D02560.
- H(+) + ATP + sulfate <-> diphosphate(3-) + adenosine 5'-phosphosulfate in the intracellular. ATP:sulfate adenylyltransferase (EC 2.7.7.4), encoded by MET3.
- P(1),P(4)-bis(5'-adenosyl) tetraphosphate(4-) + sulfate <-> adenosine 5'-phosphosulfate + ATP in the intracellular. APS:ATP adenylyltransferase (EC 2.7.7.53), encoded by TPHA0E03900.
- H(+) + 3'-phosphoadenosine-5'-phosphosulfate + ADP <-> adenosine 5'-phosphosulfate + ATP in the intracellular. ATP:adenylylsulfate 3'-phosphotransferase (EC 2.7.1.25), encoded by MET14 or MET22.
- 5-phosphoribosyl diphosphate + 5-amino-4-imidazolecarboxyamide <-> diphosphate(3-) + 5-amino-1-(5-phospho-D-ribosyl)imidazole-4-carboxamide(2-) in the intracellular. 1-(5'-Phosphoribosyl)-5-amino-4-imidazolecarboxamide:pyrophosphate phosphoribosyltransferase (EC 2.4.2.7), encoded by TPHA0D02560.
- (2S)-2-[5-amino-1-(5-O-phosphonato-beta-D-ribosyl)imidazole-4-carboxamido]succinate <-> 5-amino-1-(5-phospho-D-ribosyl)imidazole-4-carboxamide(2-) + fumarate(2-) in the intracellular. 1-(5'-Phosphoribosyl)-5-amino-4-(N-succinocarboxamide)-imidazole AMP-lyase (EC 4.3.2.2), encoded by ADE13.
- H(+) + (2S)-2-[5-amino-1-(5-O-phosphonato-beta-D-ribosyl)imidazole-4-carboxamido]succinate + ADP + phosphate <-> ATP + L-aspartate(1-) + 5-amino-1-(5-phosphonato-D-ribosyl)imidazole-4-carboxylate in the intracellular. 1-(5-Phosphoribosyl)-5-amino-4-carboxyimidazole:L-aspartate ligase (ADP-forming) (EC 6.3.2.6), encoded by ADE1.
- ATP + ADP <-> ATP + ADP in the intracellular. ATP:ADP phosphatransferase (EC 2.4.2.12, 2.7.4.6, 3.6.4.10), encoded by YNK1 or PYK2.
- AMP + ATP <-> 2 ADP in the intracellular. ATP:AMP phosphotransferase (EC 2.7.4.3), encoded by ADK2 or ADK1.
- H(+) + AMP + ADP <-> adenosine + ATP in the intracellular. ATP:adenosine 5'-phosphotransferase (EC 2.7.1.20, 2.7.1.74), encoded by ADO1.
- adenosine + phosphate <-> adenine + alpha-D-ribose 1-phosphate(2-) in the intracellular. Adenosine:phosphate alpha-D-ribosyltransferase (EC 2.4.2.1, 2.4.2.28), encoded by PNP1.
- adenine + 2-deoxy-alpha-D-ribose 1-phosphate(2-) <-> 2'-deoxyadenosine + phosphate in the intracellular. Deoxyadenosine:orthophosphate ribosyltransferase (EC 2.4.2.1, 2.4.2.4), encoded by PNP1.
- H2O + adenosine <-> adenine + beta-D-ribose in the intracellular. Adenosine ribohydrolase (EC 3.2.2.1, 3.2.2.7, 3.2.2.8), encoded by PNP1.
- 9H-xanthine + alpha-D-ribose 1-phosphate(2-) <-> xanthosine + phosphate in the intracellular. Xanthosine:orthophosphate ribosyltransferase (EC 2.4.2.-, 2.4.2.1), encoded by PNP1.
- guanine + alpha-D-ribose 1-phosphate(2-) <-> guanosine + phosphate in the intracellular. guanosine:phosphate alpha-D-ribosyltransferase (EC 2.4.2.1, 2.4.2.15), encoded by PNP1.
- adenosine + phosphate <-> AMP + H2O in the intracellular. Adenosine 5'-monophosphate phosphohydrolase (EC 3.1.3.1, 3.1.3.2, 3.1.3.31, 3.1.3.5, 3.1.3.6, 3.6.1.11, 3.6.1.5, 3.6.1.9), encoded by ADO1.
- H(+) + ATP + IDP <-> ITP(3-) + ADP in the intracellular. ATP:IDP phosphotransferase (EC 2.7.4.6), encoded by YNK1.
- guanine + 2-deoxy-alpha-D-ribose 1-phosphate(2-) <-> 2'-deoxyguanosine + phosphate in the intracellular. Deoxyguanosine:orthophosphate ribosyltransferase (EC 2.4.2.1, 2.4.2.4), encoded by PNP1.
- 2 H(+) + guanosine 3',5'-bis(diphosphate) + phosphate <-> H(+) + guanosine 3'-diphosphate 5'-triphosphate + H2O in the intracellular. guanosine 3'-diphosphate 5'-triphosphate 5'-phosphohydrolase (EC 3.6.1.11, 3.6.1.40), encoded by PPX1.
- dIDP + ATP <-> dITP + ADP in the intracellular. ATP:dIDP phosphotransferase (EC 2.7.4.6), encoded by YNK1.
- H(+) + ATP + ADP <-> P(1),P(4)-bis(5'-adenosyl) tetraphosphate(4-) + phosphate in the intracellular. ADP:ATP adenylyltransferase (EC 2.7.7.53), encoded by TPHA0E03900.
- H2O + P(1),P(3)-bis(5'-adenosyl) triphosphate(4-) <-> 2 H(+) + AMP + ADP in the intracellular. P1,P3-bis(5'-adenosyl)-triphosphate adenylohydrolase (EC 3.6.1.29), encoded by HNT2.